Gut microbiome atlas model msp_0163: Folate biosynthesis
Organism: Firmicutes bacterium CAG:227 (metagenomic species pangenome msp_0163)
14 reactions.
The model file names no subsystems; reactions are grouped by the subsystem or pathway that their identifiers have in BiGG, VMH, KEGG or MetaCyc, so a group may be only a fragment of its pathway.

1. GTP 7,8-8,9-dihydrolase, EC 3.5.4.16
   H2O + GTP => Formamidopyrimidine nucleoside triphosphate  (cytosol)

2. Formamidopyrimidine nucleoside triphosphate 7,8-8,9-dihydrolase, EC 3.5.4.16
   H2O + Formamidopyrimidine nucleoside triphosphate <=> Formate + H+ + 2,5-Diaminopyrimidine nucleoside triphosphate  (cytosol)

3. GTP 7,8-8,9-dihydrolase, EC 3.5.4.16, 6.-.-.-
   2,5-Diaminopyrimidine nucleoside triphosphate <=> 2,5-Diamino-6-(5'-triphosphoryl-3',4'-trihydroxy-2'-oxopentyl)- amino-4-oxopyrimidine  (cytosol)

4. 2-Amino-4-hydroxy-6-(erythro-1,2,3-trihydroxypropyl), EC 3.5.4.16
   2,5-Diamino-6-(5'-triphosphoryl-3',4'-trihydroxy-2'-oxopentyl)- amino-4-oxopyrimidine => H2O + 7,8-Dihydroneopterin 3'-triphosphate  (cytosol)

5. 2-Amino-4-hydroxy-6-(erythro-1,2,3-trihydroxypropyl), EC 4.2.3.12
   7,8-Dihydroneopterin 3'-triphosphate <=> H+ + Triphosphate + 6-Pyruvoyltetrahydropterin  (cytosol)

6. 2-Amino-4-hydroxy-6-(erythro-1,2,3-trihydroxypropyl), EC 3.1.3.1
   3 H2O + 7,8-Dihydroneopterin 3'-triphosphate => 3 Phosphate + 3 H+ + Dihydroneopterin  (cytosol)

7. 2-Amino-4-hydroxy-6-(D-erythro-1,2,3-trihydroxypropyl)-7,8-, EC 4.1.2.25
   Dihydroneopterin <=> Glycolaldehyde + 6-hydroxymethyl dihydropterin  (cytosol)

8. 2-Amino-4-hydroxy-6-hydroxymethyl-7,8-dihydropteridine:4-, EC 2.5.1.15
   ABEE + 6-hydroxymethyl dihydropterin => H2O + Dihydropteroate  (cytosol)

9. 7,8-dihydropteroate:L-glutamate ligase (ADP-forming), EC 6.3.2.12, 6.3.2.17
   ATP + L-Glutamate + Dihydropteroate => ADP + Phosphate + H+ + Dihydrofolate  (cytosol)

10. ATP:2-amino-4-hydroxy-6-hydroxymethyl-7,8-dihydropteridine, EC 2.7.6.3
   ATP + 6-hydroxymethyl dihydropterin => AMP + 2-Amino-4-hydroxy-6-hydroxymethyl-7-8-dihydropteridinediphosphate  (cytosol)

11. 2-Amino-4-hydroxy-6-hydroxymethyl-7,8-dihydropteridine-, EC 2.5.1.15
   ABEE + 2-Amino-4-hydroxy-6-hydroxymethyl-7-8-dihydropteridinediphosphate => PPi + Dihydropteroate  (cytosol)

12. chorismate:L-glutamine aminotransferase, EC 2.6.1.85
   L-Glutamine + Chorismate => L-Glutamate + ADC  (cytosol)

13. Tetrahydrofolate:L-glutamate gamma-ligase (ADP-forming), EC 6.3.2.17
   ATP + L-Glutamate + Tetrahydrofolate => ADP + Phosphate + H+ + THF-L-glutamate  (cytosol)

14. 4-amino-4-deoxychorismate pyruvate-lyase, EC 4.1.3.38
   ADC => Pyruvate + H+ + ABEE  (cytosol)